One subsystem of AGORA2 Escherichia coli MS 116 1, a genome-scale metabolic model of Escherichia coli MS 116 1, version 2.01: 24 reactions and 36 genes.

- Citrate ⇌ cis-Aconitate + Water in the cytosol. aconitase (half-reaction A, Citrate hydro-lyase) (EC 4.2.1.3), encoded by HMPREF9541_RS08545 or (HMPREF9541_RS14395 and HMPREF9541_RS14395).
- cis-Aconitate + Water ⇌ Isocitrate in the cytosol. aconitase (half-reaction B, Isocitrate hydro-lyase) (EC 4.2.1.3), encoded by HMPREF9541_RS08545 or (HMPREF9541_RS14395 and HMPREF9541_RS14395).
- Isocitrate + Nicotinamide adenine dinucleotide → 2-Oxoglutarate + Carbon dioxide + Nicotinamide adenine dinucleotide - reduced in the cytosol. isocitrate dehydrogenase NAD irreversible, no gene assigned.
- 2-Oxoglutarate + proton + Thiamine diphosphate → 3-Carboxy-1-hydroxypropyl-ThPP + Carbon dioxide in the cytosol. 2-oxoglutarate dehydrogenase (EC 1.2.4.2), encoded by 749538.3.3146_13.peg or 749538.3.641_12.peg or 749538.3.642_11.peg.
- 3-Carboxy-1-hydroxypropyl-ThPP + lipoamide ⇌ S-Succinyldihydrolipoamide + Thiamine diphosphate in the cytosol. 3-Carboxy-1-hydroxypropyl-ThPP:lipoamide (EC 1.2.4.2), encoded by 749538.3.3146_13.peg or 749538.3.641_12.peg or 749538.3.642_11.peg.
- Isocitrate + Nicotinamide adenine dinucleotide phosphate → 2-Oxoglutarate + Carbon dioxide + Nicotinamide adenine dinucleotide phosphate - reduced in the cytosol. Isocitrate Dehydrogenase (NADP) (EC 1.1.1.42), encoded by 749538.3.195_7.peg or 749538.3.2753_7.peg.
- Isocitrate → glyoxylate + Succinate in the cytosol. Isocitrate lyase (EC 4.1.3.1), encoded by 749538.3.201_41.peg.
- Flavin adenine dinucleotide oxidized + Succinate → Flavin adenine dinucleotide reduced + Fumarate in the cytosol. succinate dehydrogenase, no gene assigned.
- Fumarate + Menaquinol 8 → Menaquinone 8 + Succinate in the cytosol. fumarate reductase (EC 1.3.99.1), encoded by 749538.3.2461_26.peg or 749538.3.2462_24.peg.
- Menaquinone 8 + Succinate → Fumarate + Menaquinol 8 in the cytosol. succinate dehydrogenase (irreversible) (menaquinone8), encoded by 749538.3.648_33.peg or 749538.3.649_29.peg.
- 2-Demethylmenaquinol 8 + Fumarate → 2-Demethylmenaquinone 8 + Succinate in the cytosol. fumarate reductase (EC 1.3.99.1), encoded by 749538.3.2461_26.peg or 749538.3.2462_24.peg.
- Ubiquinone-8 + Succinate → Fumarate + Ubiquinol-8 in the cytosol. succinate dehydrogenase (irreversible) (EC 1.3.5.2), encoded by 749538.3.648_33.peg or 749538.3.649_29.peg.
- Fumarate + Ubiquinol-8 → Ubiquinone-8 + Succinate in the cytosol. fumarate reductase (EC 1.3.99.1), no gene assigned.
- ATP + Coenzyme A + Succinate ⇌ ADP + hydrogenphosphate + Succinyl-CoA in the cytosol. succinyl-CoA synthetase (ADP-forming) (EC 6.2.1.5), encoded by 749538.3.639_20.peg or 749538.3.640_21.peg.
- dihydrolipoamide + Succinyl-CoA → S-Succinyldihydrolipoamide + Coenzyme A in the cytosol. succinyl-CoA:enzyme N6-(dihydrolipoyl)lysine S-succinyltransferase, irreversible, encoded by 749538.3.3146_13.peg or 749538.3.641_12.peg or 749538.3.642_11.peg.
- Fumarate + Water ⇌ L-malate in the cytosol. Fumarase (EC 4.2.1.2), encoded by 749538.3.1244_35.peg or 749538.3.2445_36.peg or 749538.3.4160_36.peg or 749538.3.4161_34.peg.
- Flavin adenine dinucleotide oxidized + L-malate → Flavin adenine dinucleotide reduced + Oxaloacetate in the cytosol. (S)-Malate:FAD oxidoreductase, irreversible, encoded by HMPREF9541_RS12150 or WP_000758077.1.
- L-malate + Nicotinamide adenine dinucleotide ⇌ proton + Nicotinamide adenine dinucleotide - reduced + Oxaloacetate in the cytosol. Malate Dehydrogenase (EC 1.1.1.299, 1.1.1.37), encoded by 749538.3.3548_38.peg.
- ITP(3-) + Oxaloacetate → Carbon dioxide + IDP(3-) + Phosphoenolpyruvate in the cytosol. ITP oxaloacetate carboxy lyase adding ITP phosphoenolpyruvate forming, irreversible, encoded by HMPREF9541_RS15625.
- Citrate + Coenzyme A + proton ⇌ Acetyl-CoA + Water + Oxaloacetate in the cytosol. Oxaloacetate synthase, reversible (EC 2.3.3.1, 2.3.3.3, 4.1.3.7), encoded by 749538.3.651.peg.
- ATP + Oxaloacetate → ADP + Carbon dioxide + Phosphoenolpyruvate in the cytosol. phosphoenolpyruvate carboxykinase (EC 4.1.1.49), encoded by HMPREF9541_RS20205.
- L-malate + Nicotinamide adenine dinucleotide → Carbon dioxide + Nicotinamide adenine dinucleotide - reduced + Pyruvate in the cytosol. malic enzyme (NAD) (EC 1.1.1.38), encoded by WP_000433476.1 or HMPREF9541_RS04225.
- Citrate → Acetate + Oxaloacetate in the cytosol. Citrate Lyase (EC 4.1.3.6), encoded by HMPREF9541_RS03550 or HMPREF9541_RS03555 or HMPREF9541_RS03545.
- Flavin adenine dinucleotide reduced + Ubiquinone-8 ⇌ Flavin adenine dinucleotide oxidized + Ubiquinol-8 in the cytosol. succinate dehyrdogenase (EC 1.3.99.1), encoded by ((HMPREF9541_RS11345 or HMPREF9541_RS18770) and (HMPREF9541_RS11340 or WP_000775540.1 or HMPREF9541_RS18765)) or HMPREF9541_RS18755 or HMPREF9541_RS18760.

Genes: 749538.3.3146_13.peg, 749538.3.641_12.peg, 749538.3.642_11.peg, HMPREF9541_RS08545, HMPREF9541_RS14395, HMPREF9541_RS03550, HMPREF9541_RS03555, HMPREF9541_RS03545, 749538.3.2461_26.peg, 749538.3.2462_24.peg, 749538.3.1244_35.peg, 749538.3.2445_36.peg, 749538.3.4160_36.peg, 749538.3.4161_34.peg, 749538.3.195_7.peg, 749538.3.2753_7.peg, 749538.3.201_41.peg, HMPREF9541_RS12150, WP_000758077.1, 749538.3.3548_38.peg, WP_000433476.1, HMPREF9541_RS04225, HMPREF9541_RS15625, 749538.3.651.peg, HMPREF9541_RS20205, HMPREF9541_RS11345, HMPREF9541_RS18770, HMPREF9541_RS11340, WP_000775540.1, HMPREF9541_RS18765, HMPREF9541_RS18755, HMPREF9541_RS18760, 749538.3.648_33.peg, 749538.3.649_29.peg, 749538.3.639_20.peg, 749538.3.640_21.peg

Subsystem: Citric acid cycle